YL58 (AGStecher/OMM12-Resource): pyrimidine deoxyribonucleosides degradation
Organism: Blautia producta
6 reactions and 2 genes.

- Phosphate + Uridine ⇌ Uracil + Ribose 1-phosphate in the cytosol. Uridine:phosphate alpha-D-ribosyltransferase (EC 2.4.2.2, 2.4.2.3), encoded by QQQ93652_1. KEGG R01876; MetaNetX MNXR103377.
- Phosphate + Deoxyuridine ⇌ Uracil + deoxyribose-1-phosphate in the cytosol. deoxyuridine:orthophosphate 2-deoxy-D-ribosyltransferase (EC 2.4.2.1), encoded by QQQ91909_1. KEGG R02484; MetaNetX MNXR97818.
- Phosphate + Deoxyguanosine ⇌ Guanine + deoxyribose-1-phosphate in the cytosol. Deoxyguanosine:orthophosphate ribosyltransferase (EC 2.4.2.1), encoded by QQQ91909_1. KEGG R01969; MetaNetX MNXR103346.
- Phosphate + Deoxyinosine ⇌ HYXN + deoxyribose-1-phosphate in the cytosol. Deoxyinosine:orthophosphate ribosyltransferase (EC 2.4.2.1), encoded by QQQ91909_1. KEGG R02748; MetaNetX MNXR103348.
- Phosphate + Cytidine ⇌ Ribose 1-phosphate + Cytosine in the cytosol. Cytidine:orthophosphate alpha-D-ribosyltransferase (EC 2.4.2.3, 2.4.2.2), encoded by QQQ93652_1. KEGG R02296; MetaNetX MNXR103376.
- Phosphate + N-D-Ribosylpyrimidine → H+ + Ribose 1-phosphate + Pyrimidine in the cytosol. Pyrimidine-nucleoside:orthophosphate alpha-D-ribosyltransferase (EC 2.4.2.3, 2.4.2.2), encoded by QQQ93652_1. KEGG R02298; MetaNetX MNXR107431.

Genes: QQQ93652_1, QQQ91909_1